L-aspartate degradation III (anaerobic) in Nostoc punctiforme
Subsystem of Nostoc-punctiforme (paromita98/RECONSTRUCTION-OF-GENOME-SCALE-METABOLIC-MODEL), a genome-scale metabolic model of Nostoc punctiforme. It holds 4 reactions and 2 genes.

1. L-Glutamate:ammonia ligase (ADP-forming), EC 6.3.1.2
   NH3 + ATP + L-Glutamate -> Phosphate + H+ + ADP + L-Glutamine  (cytosol)
   Genes: NC_010628_1_6665252_6663843

2. L-Aspartate ammonia-lyase, EC 4.3.1.1
   L-Aspartate -> NH3 + Fumarate  (cytosol)
   Genes: NC_010628_1_3176410_3177783

3. glutamine synthetase, putative, EC 6.3.1.2
   NH3 + ATP + Undecaprenyl-diphospho-N-acetylmuramoyl-(N-acetylglucosamine)-L-alanyl-D-glutamyl-L-lysyl-D-alanyl-D-alanine -> Phosphate + H+ + ADP + Undecaprenyl-diphospho-N-acetylmuramoyl-(N-acetylglucosamine)-L-alanyl-D-glutaminyl-L-lysyl-D-alanyl-D-alanine  (cytosol)
   Genes: NC_010628_1_6665252_6663843

4. glutamine synthetase, putative, EC 6.3.1.2
   NH3 + ATP + Undecaprenyl-diphospho-N-acetylmuramoyl--N-acetylglucosamine-L-ala-D-glu-meso-2-6-diaminopimeloyl-D-ala-D-ala -> Phosphate + H+ + ADP + Undecaprenyl-diphospho-N-acetylmuramoyl-(N-acetylglucosamine)-L-alanyl-D-glutaminyl-meso-2,6-diaminopimeloyl-D-alanyl-D-alanine  (cytosol)
   Genes: NC_010628_1_6665252_6663843